One subsystem of Path2Models BMID000000141399, a genome-scale metabolic model of Dechloromonas aromatica (strain RCB): 3 reactions and 2 genes.
The model assigns no subsystems; reactions are grouped by the KEGG pathway of their KEGG reaction, so a group may be only a fragment of its pathway. Arrows are two-way because the pipeline did not curate directions.

1. farnesyl-diphosphate:farnesyl-diphosphate farnesyltransferase, EC 2.5.1.-, 2.5.1.103, 2.5.1.21, 2.5.1.96
   2 Farnesyl diphosphate ⇌ diphosphate(3-) + presqualene diphosphate  (intracellular)
   Genes: MetaCyc_GI5B_2774_MONOMER or MetaCyc_GI5B_2775_MONOMER
   KEGG R00702

2. presqualene-diphosphate diphosphate-lyase (reducing, squalene-forming), EC 1.3.1.-, 1.3.1.96, 2.5.1.21
   H(+) + presqualene diphosphate + NADPH ⇌ diphosphate(3-) + squalene + NADP(+)  (intracellular)
   Genes: MetaCyc_GI5B_2774_MONOMER or MetaCyc_GI5B_2775_MONOMER
   KEGG R02872

3. squalene,NADPH:oxygen oxidoreductase (2,3-epoxidizing), EC 1.14.13.132, 1.14.99.7
   H(+) + squalene + dioxygen + NADPH ⇌ (S)-2,3-epoxysqualene + H2O + NADP(+)  (intracellular)
   KEGG R02874

Subsystem: Steroid biosynthesis